One subsystem of 2702.93 (emmamglass/Gardnerella_Pangenome), a genome-scale metabolic model of Gardnerella vaginalis: 21 reactions and 5 genes.
The model file names no subsystems; reactions are grouped by the subsystem or pathway that their identifiers have in BiGG, VMH, KEGG or MetaCyc, so a group may be only a fragment of its pathway.
Gene identifiers with a prefix, such as gvg:HMPREF0421_20841, appear to be sequence matches in KEGG and can belong to other species.

1. Trichloroethanol:NAD+ oxidoreductase, EC 1.1.1.1
   Chloral hydrate + NADH + H+ <=> Trichloroethanol + H2O + NAD  (cytosol)
   Genes: gvg:HMPREF0421_20841 or std:SPPN_10495 or mdx:BTO20_12475

2. glutathione-S-transferase, EC 2.5.1.18
   2,3-Epoxyaflatoxin B1 + GSH <=> Aflatoxin B1exo-8,9-epoxide-GSH  (cytosol)
   Genes: abs:AZOBR_p1130155

3. 1,1-Dichloroethylene-Epoxide:Glutathione S-(Chloroepoxyethyl)Transferase [2-(S-Glutathionyl)Acetyl-Chloride-Forming], EC 2.5.1.18
   2,2-Dichlorooxirane + GSH <=> 2-(S-Glutathionyl)acetyl chloride + Cl- + H+  (cytosol)
   Genes: abs:AZOBR_p1130155

4. Trichloroethene:Glutathione S-(1,2-Dichlorovinyl)Transferase, EC 2.5.1.18
   TCE + GSH <=> DCVG + H+ + Cl-  (cytosol)
   Genes: abs:AZOBR_p1130155

5. 2-(S-Glutathionyl)Acetyl-Chloride:Glutathione 2-(S-Glutathionyl)Acetyltransferase, EC 2.5.1.18
   GSH + 2-(S-Glutathionyl)acetyl chloride <=> 2-(S-Glutathionyl)acetyl glutathione + H+ + Cl-  (cytosol)
   Genes: abs:AZOBR_p1130155

6. Chloroacetyl-Chloride:Glutathione S-Chloroacetyltransferase, EC 2.5.1.18
   Chloroacetyl chloride + GSH <=> S-(2-Chloroacetyl)glutathione + H+ + Cl-  (cytosol)
   Genes: abs:AZOBR_p1130155

7. 1-Nitro-5-Hydroxy-6-Glutathionyl-5,6-Dihydronaphthalene Glutathione-Lyase (Epoxide-Forming), EC 2.5.1.18
   1-Nitronaphthalene-5,6-oxide + GSH <=> 1-Nitro-5-hydroxy-6-glutathionyl-5,6-dihydronaphthalene  (cytosol)
   Genes: abs:AZOBR_p1130155

8. 1-Nitro-7-Hydroxy-8-Glutathionyl-7,8-Dihydronaphthalene Glutathione-Lyase (Epoxide-Forming), EC 2.5.1.18
   1-Nitronaphthalene-7,8-oxide + GSH <=> 1-Nitro-7-hydroxy-8-glutathionyl-7,8-dihydronaphthalene  (cytosol)
   Genes: abs:AZOBR_p1130155

9. 2,3-Dihydro-2-S-Glutathionyl-3-Hydroxy Bromobenzene Glutathione-Lyase (Epoxide-Forming), EC 2.5.1.18
   Bromobenzene-2,3-oxide + GSH <=> 2,3-Dihydro-2-S-glutathionyl-3-hydroxy bromobenzene  (cytosol)
   Genes: abs:AZOBR_p1130155

10. 7,8-dihydro-7-hydroxy-8-S-glutathionyl-benzo[a]pyrene hydrolase, EC 2.5.1.18
   Benzo[a]pyrene-cis-7,8-dihydrodiol + GSH <=> 7,8-Dihydro-7-hydroxy-8-S-glutathionyl-benzo[a]pyrene + H2O  (cytosol)
   Genes: abs:AZOBR_p1130155

11. (1S)-Hydroxy-(2S)-Glutathionyl-1,2-Dihydronaphthalene Glutathione-Lyase (Epoxide-Forming), EC 2.5.1.18
   (1S,2R)-Naphthalene epoxide + GSH <=> (1S)-Hydroxy-(2S)-glutathionyl-1,2-dihydronaphthalene  (cytosol)
   Genes: abs:AZOBR_p1130155

12. S-(2,2-Dichloro-1-Hydroxy)Ethyl-Glutathione 2,2-Dichloroacetaldehyde-Lyase (Glutathione-Forming), EC 2.5.1.18
   2,2-Dichloroacetaldehyde + GSH <=> S-(2,2-Dichloro-1-hydroxy)ethyl glutathione  (cytosol)
   Genes: abs:AZOBR_p1130155

13. 4,5-Dihydro-4-Hydroxy-5-S-Glutathionyl-Benzo[A]Pyrene Glutathione-Lyase (Epoxide-Forming), EC 2.5.1.18
   Benzo[a]pyrene-4,5-oxide + GSH <=> 4,5-Dihydro-4-hydroxy-5-S-glutathionyl-benzo[a]pyrene  (cytosol)
   Genes: abs:AZOBR_p1130155

14. 2-Bromoacetaldehyde:Glutathione S-(Formylmethyl)Transferase, EC 2.5.1.18
   2-Bromoacetaldehyde + GSH <=> HBr + S-(Formylmethyl)glutathione + H+  (cytosol)
   Genes: abs:AZOBR_p1130155

15. 1,2-Dibromoethane:Glutathione Ethylenetransferase, EC 2.5.1.18
   1,2-Dibromoethane + GSH <=> Glutathione episulfonium ion + H+ + 2 HBr  (cytosol)
   Genes: abs:AZOBR_p1130155

16. (1R)-Glutathionyl-(2R)-Hydroxy-1,2-Dihydronaphthalene Glutathione-Lyase (Epoxide-Forming), EC 2.5.1.18
   GSH + (1S,2R)-Naphthalene epoxide <=> (1R)-Glutathionyl-(2R)-hydroxy-1,2-dihydronaphthalene  (cytosol)
   Genes: abs:AZOBR_p1130155

17. 3,4-Dihydro-3-Hydroxy-4-S-Glutathionyl Bromobenzene Glutathione-Lyase (Epoxide-Forming), EC 2.5.1.18
   Bromobenzene-3,4-oxide + GSH <=> 3,4-Dihydro-3-hydroxy-4-S-glutathionyl bromobenzene  (cytosol)
   Genes: abs:AZOBR_p1130155

18. 1-Nitro-5-Glutathionyl-6-Hydroxy-5,6-Dihydronaphthalene Glutathione-Lyase (Epoxide-Forming), EC 2.5.1.18
   GSH + 1-Nitronaphthalene-5,6-oxide <=> 1-Nitro-5-glutathionyl-6-hydroxy-5,6-dihydronaphthalene  (cytosol)
   Genes: abs:AZOBR_p1130155

19. (1R)-Hydroxy-(2R)-Glutathionyl-1,2-Dihydronaphthalene Glutathione-Lyase (Epoxide-Forming), EC 2.5.1.18
   (1R,2S)-Naphthalene epoxide + GSH <=> (1R)-Hydroxy-(2R)-glutathionyl-1,2-dihydronaphthalene  (cytosol)
   Genes: abs:AZOBR_p1130155

20. 1-Nitro-7-Glutathionyl-8-Hydroxy-7,8-Dihydronaphthalene Glutathione-Lyase (Epoxide-Forming), EC 2.5.1.18
   GSH + 1-Nitronaphthalene-7,8-oxide <=> 1-Nitro-7-glutathionyl-8-hydroxy-7,8-dihydronaphthalene  (cytosol)
   Genes: abs:AZOBR_p1130155

21. 1,2-Dihydronaphthalene-1,2-diol dehydrogenase, EC 1.3.1.20
   1,2-Dihydronaphthalene-1,2-diol + NADP => 1,2-Naphthalenediol + NADPH + H+  (cytosol)
   Genes: pkb:B4V02_20495

Subsystem: Metabolism of xenobiotics by cytochrome P450